One subsystem of TBepi3475 (joshamilton/Hamilton_acI_2017), a genome-scale metabolic model of an organism or community that the file does not name: 4 reactions and 3 genes.
The model file names no subsystems; reactions are grouped by the subsystem or pathway that their identifiers have in BiGG, VMH, KEGG or MetaCyc, so a group may be only a fragment of its pathway.

1. 1,4-beta-D-Glucan glucohydrolase, EC 3.2.1.21, 3.2.1.74
   CELB => 2 D-Glucose  (cytosol)
   Genes: TBepi3475_CDS_1650

2. beta-D-Glucoside glucohydrolase, EC 3.2.1.21
   CELB => 2 beta-D-Glucose  (cytosol)
   Genes: TBepi3475_CDS_1650

3. ATP:alpha-D-glucose-1-phosphate adenyltransferase, EC 2.7.7.27
   ATP + Glucose-1-phosphate <=> ADPglucose  (cytosol)
   Genes: TBepi3475_CDS_1834 and unknown gene

4. alpha-D-Glucoside glucohydrolase, EC 3.2.1.20
   Maltose => 2 D-Glucose  (cytosol)
   Genes: TBepi3475_CDS_1682

Subsystem: Starch and sucrose metabolism